A KEGG organism pathway
Organism: Heyndrickxia coagulans DSM 1 = ATCC 7050 (Prokaryotes > Bacteria > Bacilli > Heyndrickxia)
The steps and any description are KEGG's general ones. This genome's genes are matched to them by orthology.

Reaction sequence 1 (genes listed for only part of it)
(1) GTP => Formamidopyrimidine nucleoside triphosphate. GTP + H2O <=> Formamidopyrimidine nucleoside triphosphate (R00428, EC 3.5.4.16). Catalysed by GTP cyclohydrolase IA: folE (BF29_343).
(2) Formamidopyrimidine nucleoside triphosphate => 2,5-Diaminopyrimidine nucleoside triphosphate. Formamidopyrimidine nucleoside triphosphate + H2O <=> 2,5-Diaminopyrimidine nucleoside triphosphate + Formate (R05046, EC 3.5.4.16). Catalysed by GTP cyclohydrolase IA: folE.
(3) 2,5-Diaminopyrimidine nucleoside triphosphate <=> 2,5-Diamino-6-(5'-triphosphoryl-3',4'-trihydroxy-2'-oxopentyl)-amino-4-oxopyrimidine (R05048, EC 3.5.4.16). Catalysed by GTP cyclohydrolase IA: folE.
(4) 2,5-Diamino-6-(5'-triphosphoryl-3',4'-trihydroxy-2'-oxopentyl)-amino-4-oxopyrimidine => 7,8-Dihydroneopterin 3'-triphosphate. 7,8-Dihydroneopterin 3'-triphosphate + H2O <=> 2,5-Diamino-6-(5'-triphosphoryl-3',4'-trihydroxy-2'-oxopentyl)-amino-4-oxopyrimidine (R04639, EC 3.5.4.16). Catalysed by GTP cyclohydrolase IA: folE.
(5) 7,8-Dihydroneopterin 3'-triphosphate => Dihydroneopterin phosphate. Reaction R04638. No gene is listed for this step.
(6) Dihydroneopterin phosphate => 7,8-Dihydroneopterin. Reaction R04621. No gene is listed for this step.
Alternative to steps 5-6: 7,8-Dihydroneopterin 3'-triphosphate => 7,8-Dihydroneopterin. 7,8-Dihydroneopterin 3'-triphosphate + 3 H2O <=> 7,8-Dihydroneopterin + 3 Orthophosphate (R04620, EC 3.1.3.1). Catalysed by alkaline phosphatase: BF29_2134.
(7) 7,8-Dihydroneopterin => 6-(Hydroxymethyl)-7,8-dihydropterin. 7,8-Dihydroneopterin <=> Glycolaldehyde + 6-(Hydroxymethyl)-7,8-dihydropterin (R03504, EC 4.1.2.25). Catalysed by 7,8-dihydroneopterin aldolase/epimerase/oxygenase: folB (BF29_2337).
(8) 6-(Hydroxymethyl)-7,8-dihydropterin => 6-Hydroxymethyl-7,8-dihydropterin diphosphate. ATP + 6-(Hydroxymethyl)-7,8-dihydropterin <=> AMP + 6-Hydroxymethyl-7,8-dihydropterin diphosphate (R03503, EC 2.7.6.3). Catalysed by 2-amino-4-hydroxy-6-hydroxymethyldihydropteridine diphosphokinase: folK (BF29_2338).
(9) From the product of step 7: 6-(Hydroxymethyl)-7,8-dihydropterin => Dihydropteroate. 6-(Hydroxymethyl)-7,8-dihydropterin + 4-Aminobenzoate <=> Dihydropteroate + H2O (R03066, EC 2.5.1.15). Catalysed by dihydropteroate synthase: folP (BF29_2336).
(10) From the product of step 8: 6-Hydroxymethyl-7,8-dihydropterin diphosphate => Dihydropteroate. 6-Hydroxymethyl-7,8-dihydropterin diphosphate + 4-Aminobenzoate <=> Diphosphate + Dihydropteroate (R03067, EC 2.5.1.15). Catalysed by dihydropteroate synthase: folP.
(11) Dihydropteroate => Dihydrofolate. ATP + Dihydropteroate + L-Glutamate <=> ADP + Orthophosphate + Dihydrofolate (R02237, EC 6.3.2.12, 6.3.2.17). Catalysed by dihydrofolate synthase / folylpolyglutamate synthase: folC (BF29_952).
(12) Dihydrofolate <=> Tetrahydrofolate. Tetrahydrofolate + NAD+ <=> Dihydrofolate + NADH + H+ (R00936, EC 1.5.1.3). Catalysed by dihydrofolate reductase: dfrA (BF29_269). Alternatively: Tetrahydrofolate + NADP+ <=> Dihydrofolate + NADPH + H+ (R00939, EC 1.5.1.3). Catalysed by dihydrofolate reductase: dfrA.

Reaction sequence 2
(1) GTP => (8S)-3',8-Cyclo-7,8-dihydroguanosine 5'-triphosphate. GTP + S-Adenosyl-L-methionine + Reduced acceptor <=> (8S)-3',8-Cyclo-7,8-dihydroguanosine 5'-triphosphate + 5'-Deoxyadenosine + L-Methionine + Acceptor (R09394, EC 4.1.99.22). Catalysed by GTP 3',8-cyclase: moaA (BF29_1093).
(2) (8S)-3',8-Cyclo-7,8-dihydroguanosine 5'-triphosphate => Precursor Z. (8S)-3',8-Cyclo-7,8-dihydroguanosine 5'-triphosphate + H2O <=> Precursor Z + Diphosphate (R11372, EC 4.6.1.17). Catalysed by cyclic pyranopterin monophosphate synthase: moaC (BF29_1086).
(3) Precursor Z => Molybdopterin. Precursor Z + 2 Thiocarboxy-[sulfur-carrier protein] <=> Molybdopterin + 2 Sulfur-carrier protein (R09395, EC 2.8.1.12). Catalysed by molybdopterin synthase catalytic subunit: BF29_1088.
(4) Molybdopterin => Adenylated molybdopterin. ATP + Molybdopterin <=> Diphosphate + Adenylated molybdopterin (R09726, EC 2.7.7.75). Catalysed by molybdopterin adenylyltransferase: moaB (BF29_1092).
(5) Adenylated molybdopterin => Molybdoenzyme molybdenum cofactor. Adenylated molybdopterin + Molybdate <=> Molybdoenzyme molybdenum cofactor + AMP + H2O (R09735, EC 2.10.1.1). Catalysed by molybdopterin molybdotransferase: BF29_1090.

Reaction sequence 3 (genes listed for only part of it)
(1) GTP => Formamidopyrimidine nucleoside triphosphate. Reaction R00428 (folE), as in step 1 of reaction sequence 1.
(2) Formamidopyrimidine nucleoside triphosphate => 2,5-Diaminopyrimidine nucleoside triphosphate. Reaction R05046 (folE), as in step 2 of reaction sequence 1.
(3) 2,5-Diaminopyrimidine nucleoside triphosphate => 2,5-Diamino-6-(5'-triphosphoryl-3',4'-trihydroxy-2'-oxopentyl)-amino-4-oxopyrimidine. Reaction R05048 (folE), as in step 3 of reaction sequence 1.
(4) 2,5-Diamino-6-(5'-triphosphoryl-3',4'-trihydroxy-2'-oxopentyl)-amino-4-oxopyrimidine => 7,8-Dihydroneopterin 3'-triphosphate. Reaction R04639 (folE), as in step 4 of reaction sequence 1.
(5) 7,8-Dihydroneopterin 3'-triphosphate => 6-Carboxy-5,6,7,8-tetrahydropterin. Reaction R09959. No gene is listed for this step.
(6) 6-Carboxy-5,6,7,8-tetrahydropterin => 7-Carboxy-7-carbaguanine. 6-Carboxy-5,6,7,8-tetrahydropterin <=> 7-Carboxy-7-carbaguanine + Ammonia (R10002, EC 4.3.99.3). Catalysed by 7-carboxy-7-deazaguanine synthase: queE (BF29_102).
(7) 7-Carboxy-7-carbaguanine => 7-Cyano-7-carbaguanine. 2 ATP + Ammonia + 7-Carboxy-7-carbaguanine <=> 2 AMP + 2 Diphosphate + 7-Cyano-7-carbaguanine (R09978, EC 6.3.4.20). Catalysed by 7-cyano-7-deazaguanine synthase: queC (BF29_1017).
(8) 7-Cyano-7-carbaguanine => 7-Aminomethyl-7-carbaguanine. 7-Aminomethyl-7-carbaguanine + 2 NADP+ <=> 7-Cyano-7-carbaguanine + 2 NADPH + 2 H+ (R07605, EC 1.7.1.13). Catalysed by 7-cyano-7-deazaguanine reductase: queF (BF29_2197).

Further reactions
GTP => 2,5-Diamino-6-(5-phospho-D-ribosylamino)pyrimidin-4(3H)-one. GTP + 4 H2O <=> Formate + 2,5-Diamino-6-(5-phospho-D-ribosylamino)pyrimidin-4(3H)-one + 2 Orthophosphate (R00425, EC 3.5.4.25). Catalysed by 3,4-dihydroxy 2-butanone 4-phosphate synthase / GTP cyclohydrolase II: ribA (BF29_2253).
7,8-Dihydroneopterin => 7,8-Dihydroxanthopterin. 7,8-Dihydroneopterin + Oxygen <=> 7,8-Dihydroxanthopterin + Formate + Glycolaldehyde (R11037, EC 1.13.11.81). Catalysed by 7,8-dihydroneopterin aldolase/epimerase/oxygenase: folB.
7,8-Dihydroneopterin <=> 7,8-Dihydromonapterin (R11073, EC 5.1.99.8). Catalysed by 7,8-dihydroneopterin aldolase/epimerase/oxygenase: folB.
Dihydrofolate <=> Folate. Dihydrofolate + NAD+ <=> Folate + NADH + H+ (R02235, EC 1.5.1.3). Catalysed by dihydrofolate reductase: dfrA.
Folate => Tetrahydrofolate. Tetrahydrofolate + 2 NAD+ <=> Folate + 2 NADH + 2 H+ (R00937, EC 1.5.1.3). Catalysed by dihydrofolate reductase: dfrA.
Tetrahydrofolate <=> THF-L-glutamate. ATP + Tetrahydrofolate + L-Glutamate <=> ADP + Orthophosphate + THF-L-glutamate (R00942, EC 6.3.2.17). Catalysed by dihydrofolate synthase / folylpolyglutamate synthase: folC.
Folate => Tetrahydrofolate. Tetrahydrofolate + 2 NADP+ <=> Folate + 2 NADPH + 2 H+ (R00940, EC 1.5.1.3). Catalysed by dihydrofolate reductase: dfrA.
Dihydrofolate <=> Folate. Dihydrofolate + NADP+ <=> Folate + NADPH + H+ (R02236, EC 1.5.1.3). Catalysed by dihydrofolate reductase: dfrA.
7,8-Dihydrobiopterin => Tetrahydrobiopterin. Tetrahydrobiopterin + NADP+ <=> 7,8-Dihydrobiopterin + NADPH + H+ (R11765, EC 1.5.1.3). Catalysed by dihydrofolate reductase: dfrA.
Molybdoenzyme molybdenum cofactor => Guanylyl molybdenum cofactor. Molybdoenzyme molybdenum cofactor + GTP <=> Guanylyl molybdenum cofactor + Diphosphate (R11581, EC 2.7.7.77). Catalysed by molybdenum cofactor guanylyltransferase: BF29_1091.
THF-polyglutamate <=> THF-polyglutamate. ATP + THF-polyglutamate(n) + L-Glutamate <=> ADP + Orthophosphate + THF-polyglutamate(n+1) (R04241, EC 6.3.2.17). Catalysed by dihydrofolate synthase / folylpolyglutamate synthase: folC.

This pathway is Folate biosynthesis - Heyndrickxia coagulans DSM 1 = ATCC 7050.
KEGG pathway bcoa00790
Class: Metabolism > Metabolism of cofactors and vitamins

Modules complete in this genome
Tetrahydrofolate biosynthesis, GTP => THF (M00126)
Molybdenum cofactor biosynthesis, GTP => molybdenum cofactor (M00880)
